1965549.0 (lanl/friendlyNets): Pantothenate and CoA biosynthesis
Organism: Gemmiger sp. An120
11 reactions and 7 genes.
The model file names no subsystems; reactions are grouped by the subsystem or pathway that their identifiers have in BiGG, VMH, KEGG or MetaCyc, so a group may be only a fragment of its pathway.

1. CoA:apo-[acyl-carrier-protein] pantetheinephosphotransferase (rxn06023_c0), EC 2.7.8.-, 2.7.8.7
   apo-ACP + CoA <=> Adenosine 3-5-bisphosphate + ACP  (cytosol)
   Genes: WP_087170959.1

2. ATP:pantothenate 4'-phosphotransferase (rxn12510_c0), EC 2.7.1.33
   PAN + ATP => ADP + H+ + 4-phosphopantothenate  (cytosol)
   Genes: WP_087172531.1

3. (R)-4'-Phosphopantothenate:L-cysteine ligase (rxn09177_c0), EC 6.3.2.5
   CTP + L-Cysteine + 4-phosphopantothenate => (R)-4'-Phosphopantothenoyl-L-cysteine + PPi + CMP + 2 H+  (cytosol)
   Genes: WP_087171324.1

4. N-[(R)-4'-Phosphopantothenoyl]-L-cysteine carboxy-lyase (rxn02341_c0), EC 4.1.1.36
   H+ + (R)-4'-Phosphopantothenoyl-L-cysteine => CO2 + Phosphopantetheine  (cytosol)
   Genes: WP_087171324.1

5. ATP:pantetheine-4'-phosphate adenylyltransferase (rxn02175_c0), EC 2.7.7.3
   Phosphopantetheine + ATP => PPi + Dephospho-CoA  (cytosol)
   Genes: WP_087172405.1

6. ATP:dephospho-CoA 3'-phosphotransferase (rxn00100_c0), EC 2.7.1.24
   Dephospho-CoA + ATP => ADP + CoA + H+  (cytosol)
   Genes: WP_087170446.1

7. (R)-4'-Phosphopantothenate:L-cysteine ligase (rxn12512_c0), EC 6.3.2.5, 6.3.2.51
   ATP + L-Cysteine + 4-phosphopantothenate => PPi + AMP + 2 H+ + (R)-4'-Phosphopantothenoyl-L-cysteine  (cytosol)
   Genes: WP_087171324.1

8. ATP:pantothenate 4'-phosphotransferase (rxn03047_c0), EC 2.7.1.33
   N-Pantothenoylcysteine + ATP => ADP + H+ + (R)-4'-Phosphopantothenoyl-L-cysteine  (cytosol)
   Genes: WP_087172531.1

9. ATP:pantothenate 4'-phosphotransferase (rxn02128_c0), EC 2.7.1.33, 2.7.1.34
   Pantetheine + ATP => ADP + H+ + Phosphopantetheine  (cytosol)
   Genes: WP_087172531.1

10. 2,3-Dihydroxy-3-methylbutanoate:NADP+ oxidoreductase (isomerizing) (rxn02186_c0), EC 1.1.1.86
   ALCTT + NADPH + H+ <=> NADP + 2,3-Dihydroxy-isovalerate  (cytosol)
   Genes: WP_087170520.1

11. 2,3-Dihydroxy-3-methylbutanoate hydro-lyase (rxn00898_c0), EC 4.2.1.9
   2,3-Dihydroxy-isovalerate => 3-Methyl-2-oxobutanoate + H2O  (cytosol)
   Genes: WP_087170521.1

Genes: WP_087171324.1, WP_087170521.1, WP_087170446.1, WP_087172405.1, WP_087170959.1, WP_087172531.1, WP_087170520.1